bin55.mdl (vicru93/Community-scale-metabolic-modelling-in-AD): Pyruvate metabolism
Organism: an organism or community that the file does not name
4 reactions and 8 genes.
The model file names no subsystems; reactions are grouped by the subsystem or pathway that their identifiers have in BiGG, VMH, KEGG or MetaCyc, so a group may be only a fragment of its pathway.

1. ATP:pyruvate,phosphate phosphotransferase (rxn00151_c0), EC 2.7.9.1
   ATP + Phosphate + Pyruvate -> PPi + AMP + Phosphoenolpyruvate + 2 H+  (cytosol)
   Genes: bin55.fa_assembly.RAST.CDS.1072_mRNA and bin55.fa_assembly.RAST.CDS.1072

2. phosphate:oxaloacetate carboxy-lyase (adding phosphate;phosphoenolpyruvate-forming) (rxn00251_c0), EC 4.1.1.31
   H2O + CO2 + Phosphoenolpyruvate -> Phosphate + Oxaloacetate + H+  (cytosol)

3. Dihydrolipoamide:NAD+ oxidoreductase (rxn01241_c0), EC 1.8.1.4
   NAD + Dihydrolipoamide <-> NADH + H+ + Lipoamide  (cytosol)
   Genes: bin55.fa_assembly.RAST.CDS.1364 and bin55.fa_assembly.RAST.CDS.1364_mRNA

4. Acetyl-CoA:formate C-acetyltransferase (rxn00157_c0), EC 2.3.1.54
   CoA + Pyruvate -> Acetyl-CoA + Formate  (cytosol)
   Genes: bin55.fa_assembly.RAST.CDS.860_mRNA and bin55.fa_assembly.RAST.CDS.681_mRNA and bin55.fa_assembly.RAST.CDS.860 and bin55.fa_assembly.RAST.CDS.681

Genes: bin55.fa_assembly.RAST.CDS.1072_mRNA, bin55.fa_assembly.RAST.CDS.1072, bin55.fa_assembly.RAST.CDS.1364, bin55.fa_assembly.RAST.CDS.1364_mRNA, bin55.fa_assembly.RAST.CDS.860_mRNA, bin55.fa_assembly.RAST.CDS.681_mRNA, bin55.fa_assembly.RAST.CDS.860, bin55.fa_assembly.RAST.CDS.681